Fatty Acid Metabolism in Pseudomonas aeruginosa PAO1
Subsystem of paer (cdanielmachado/carveme), a genome-scale metabolic model of Pseudomonas aeruginosa PAO1. It holds 17 reactions and 8 genes.
The model file names no subsystems; reactions are grouped by the subsystem or pathway that their identifiers have in BiGG, VMH, KEGG or MetaCyc, so a group may be only a fragment of its pathway.

reaction | equation | compartment | EC | gene rule | PMID
DESAT16: Palmitoyl CoA desaturase  n C160CoA   n C161CoA | H+ + NADPH + O2 + Palmitoyl-CoA (n-C16:0CoA) -> 2 H2O + Hexadecenoyl-CoA (n-C16:1CoA) + NADP+ | cytosol | 1.14.19.1 | desB [PA4888] | -
PLIPA1E160 | H2O + Phosphatidylethanolamine (dihexadecanoyl, n-C16:0) -> 2-Acyl-sn-glycero-3-phosphoethanolamine (n-C16:0) + H+ + Hexadecanoate (n-C16:0) | cytosol | 3.1.1.32 | - | -
FAO2: Fatty acid oxidation (n-C16:0) | ATP + 8 CoA + 7 FAD + 7 H2O + Hexadecanoate (n-C16:0) + 7 NAD+ -> 8 Acetyl-CoA + AMP + 7 FADH2 + 7 H+ + 7 NADH + Diphosphate | cytosol | - | (PA1736 and PA1737) or (PA1215 and PA2940 and PA5188) | -
FAS80_L: Fatty acid synthase  n C80   lumped reaction | Acetyl-CoA + 8 H+ + 3 Malonyl-CoA + 6 NADPH -> 3 CO2 + 4 CoA + 2 H2O + 6 NADP+ + Octanoate (n-C8:0) | cytosol | 2.3.1.85 | PA4788 or PA5174 | -
FAS100: Fatty acid synthase  n C100 | 3 H+ + Malonyl-CoA + 2 NADPH + Octanoate (n-C8:0) -> CO2 + CoA + Decanoate (n-C10:0) + H2O + 2 NADP+ | cytosol | 2.3.1.85 | PA4788 or PA5174 | -
FAS120: Fatty acid synthase  n C120 | Decanoate (n-C10:0) + 3 H+ + Malonyl-CoA + 2 NADPH -> CO2 + CoA + Dodecanoate (n-C12:0) + H2O + 2 NADP+ | cytosol | 2.3.1.85 | PA4788 or PA5174 | -
FAS140: Fatty acid synthase  n C140 | Dodecanoate (n-C12:0) + 3 H+ + Malonyl-CoA + 2 NADPH -> CO2 + CoA + H2O + 2 NADP+ + Tetradecanoate (n-C14:0) | cytosol | 2.3.1.85 | PA4788 or PA5174 | -
FAO1: Fatty acid oxidation (tetradecanoate) | ATP + 7 CoA + 6 FAD + 6 H2O + 6 NAD+ + Tetradecanoate (n-C14:0) -> 7 Acetyl-CoA + AMP + 6 FADH2 + 6 H+ + 6 NADH + Diphosphate | cytosol | - | (PA1736 and PA1737) or (PA1215 and PA2940 and PA5188) | -
FAS160: Fatty acid synthase  n C160 | 3 H+ + Malonyl-CoA + 2 NADPH + Tetradecanoate (n-C14:0) -> CO2 + CoA + H2O + Hexadecanoate (n-C16:0) + 2 NADP+ | cytosol | 2.3.1.85 | PA4788 or PA5174 | -
FAS180: Fatty acid synthase  n C180 | 3 H+ + Hexadecanoate (n-C16:0) + Malonyl-CoA + 2 NADPH -> CO2 + CoA + H2O + 2 NADP+ + Octadecanoate (n-C18:0) | cytosol | 2.3.1.85 | PA4788 or PA5174 | -
FAO3: Fatty acid oxidation (octadecanoate) | ATP + 9 CoA + 8 FAD + 8 H2O + 8 NAD+ + Octadecanoate (n-C18:0) -> 9 Acetyl-CoA + AMP + 8 FADH2 + 8 H+ + 8 NADH + Diphosphate | cytosol | - | (PA1736 and PA1737) or (PA1215 and PA2940 and PA5188) | -
FAS200 | 3 H+ + Malonyl-CoA + 2 NADPH + Octadecanoate (n-C18:0) -> CO2 + CoA + H2O + 2 NADP+ + Arachidic acid | cytosol | - | PA5174 | -
FAS181: Fatty acid synthase  n C181 | 4 H+ + Hexadecanoate (n-C16:0) + Malonyl-CoA + 3 NADPH + O2 -> CO2 + CoA + 3 H2O + 3 NADP+ + Octadecenoate (n-C18:1) | cytosol | - | PA5174 | -
FAO10 | ATP + 9 CoA + 7 FAD + 8 H2O + 8 NAD+ + Octadecenoate (n-C18:1) -> 9 Acetyl-CoA + AMP + 7 FADH2 + 8 H+ + 8 NADH + Diphosphate | cytosol | - | PA1736 and PA1737 | -
FAS161: Fatty acid synthase  n C161 | 4 H+ + Malonyl-CoA + 3 NADPH + O2 + Tetradecanoate (n-C14:0) -> CO2 + CoA + 3 H2O + Hexadecenoate (n-C16:1) + 3 NADP+ | cytosol | - | PA5174 | -
FAO11 | ATP + 8 CoA + 6 FAD + 7 H2O + Hexadecenoate (n-C16:1) + 7 NAD+ -> 8 Acetyl-CoA + AMP + 6 FADH2 + 7 H+ + 7 NADH + Diphosphate | cytosol | - | PA1736 and PA1737 | -
PLIPA1E180 | H2O + Phosphatidylethanolamine (dioctadecanoyl, n-C18:0) -> 2-Acyl-sn-glycero-3-phosphoethanolamine (n-C18:0) + H+ + Octadecanoate (n-C18:0) | cytosol | 3.1.1.32 | - | -